Carbon Metabolism in Pseudomonas aeruginosa PAO1
Subsystem of iPae_1146 (maxm4/paSAmcs), a genome-scale metabolic model of Pseudomonas aeruginosa PAO1. It holds 4 reactions and 5 genes.

- CoA + Itaconate + GTP ⇌ Phosphate + GDP + Itaconyl-CoA in the cytoplasm. Itaconyl-CoA synthetase, encoded by sucC [PA1588] and sucD [PA1589].
- H2O + Itaconyl-CoA ⇌ L-Citramalyl-CoA in the cytoplasm. Itaconyl-CoA hydratase, encoded by PA0878.
- L-Citramalyl-CoA ⇌ Acetyl-CoA + Pyruvate in the cytoplasm. Citramalyl-CoA lyase, encoded by PA0883.
- Succinyl-CoA + Itaconate ⇌ Succinate + Itaconyl-CoA in the cytoplasm. Succinyl-CoA:itaconate-CoA transferase, encoded by PA0882.

Genes: sucC, sucD, PA0878, PA0882, PA0883